One subsystem of Lactobacillus parakefiri DSM 10551 (Tjmoutinho/Lactobacillus), a genome-scale metabolic model of Lentilactobacillus parakefiri DSM 10551: 7 reactions and 15 genes.
The model file names no subsystems; reactions are grouped by the subsystem or pathway that their identifiers have in BiGG, VMH, KEGG or MetaCyc, so a group may be only a fragment of its pathway.

- ATP + Thiamin ⇌ AMP + TPP + H+ in the cytosol. ATP:thiamine diphosphotransferase (EC 2.7.6.2), encoded by 1423787_._3_._peg_._2317 or 1423787_._3_._peg_._60.
- ATP + H+ + Thiamine phosphate ⇌ ADP + TPP in the cytosol. ATP:thiamin-phosphate phosphotransferase (EC 2.7.4.16), encoded by 1423787_._3_._peg_._2236 or 1423787_._3_._peg_._2749.
- H2O + Thiamin → H+ + Toxopyrimidine + 4-Methyl-5--2-hydroxyethyl-thiazole in the cytosol. Thiamin hydrolase (EC 3.5.99.2), encoded by 1423787_._3_._peg_._1938.
- ATP + Toxopyrimidine ⇌ ADP + H+ + 4-Amino-5-phosphomethyl-2-methylpyrimidine in the cytosol. ATP:4-amino-5-hydroxymethyl-2-methylpyrimidine 5-phosphotransferase (EC 2.7.1.49), encoded by 1423787_._3_._peg_._1126 or 1423787_._3_._peg_._1397 or 1423787_._3_._peg_._3182 or 1423787_._3_._peg_._3931.
- ATP + H+ + 4-Amino-5-phosphomethyl-2-methylpyrimidine ⇌ ADP + 4-Amino-2-methyl-5-diphosphomethylpyrimidine in the cytosol. ATP:4-amino-2-methyl-5-phosphomethylpyrimidine phosphotransferase (EC 2.7.4.7), encoded by 1423787_._3_._peg_._1126 or 1423787_._3_._peg_._1397 or 1423787_._3_._peg_._3182 or 1423787_._3_._peg_._3931.
- 4-Methyl-5--2-phosphoethyl-thiazole + 4-Amino-2-methyl-5-diphosphomethylpyrimidine ⇌ PPi + Thiamine phosphate in the cytosol. 2-methyl-4-amino-5-hydroxymethylpyrimidine-diphosphate:4-methyl-5-(2-phosphoethyl)-thiazole 2-methyl-4-aminopyridine-5-methenyltransferase (EC 2.5.1.3), encoded by 1423787_._3_._peg_._3052 or 1423787_._3_._peg_._3181 or 1423787_._3_._peg_._3647 or 1423787_._3_._peg_._3932.
- ATP + 4-Methyl-5--2-hydroxyethyl-thiazole ⇌ ADP + H+ + 4-Methyl-5--2-phosphoethyl-thiazole in the cytosol. ATP:4-methyl-5-(2-hydroxyethyl)-thiazole 2-phosphotransferase (EC 2.7.1.50), encoded by 1423787_._3_._peg_._3183 or 1423787_._3_._peg_._3930.

Genes: 1423787_._3_._peg_._3052, 1423787_._3_._peg_._3181, 1423787_._3_._peg_._3647, 1423787_._3_._peg_._3932, 1423787_._3_._peg_._1126, 1423787_._3_._peg_._1397, 1423787_._3_._peg_._3182, 1423787_._3_._peg_._3931, 1423787_._3_._peg_._2317, 1423787_._3_._peg_._60, 1423787_._3_._peg_._1938, 1423787_._3_._peg_._3183, 1423787_._3_._peg_._3930, 1423787_._3_._peg_._2236, 1423787_._3_._peg_._2749

Subsystem: Thiamine metabolism